Cysteine and methionine metabolism in an organism or community that the file does not name
Subsystem of Peptoniphilus_7 (cgj-tang/MAMBO_MCMC_run), a genome-scale metabolic model of an organism or community that the file does not name. It holds 3 reactions and 4 genes.
The model file names no subsystems; reactions are grouped by the subsystem or pathway that their identifiers have in BiGG, VMH, KEGG or MetaCyc, so a group may be only a fragment of its pathway.

- methylthioribose-1-phosphate <=> methylthioribulose-1-phosphate in the cytosol_0. 5-Methylthio-5-deoxy-D-ribose-1-phosphate ketol-isomerase (EC 5.3.1.23), encoded by kb|g.3437.peg.1919.
- H2O + ATP + L-Methionine => Phosphate + PPi + S-Adenosyl-L-methionine in the cytosol_0. ATP:L-methione S-adenosyltransferase (EC 2.5.1.6), encoded by kb|g.3437.peg.1119.
- H2O + L-Methionine + trdox <=> L-Methionine S-oxide + trdrd in the cytosol_0. L-methionine:oxidized-thioredoxin S-oxidoreductase (EC 1.8.4.13, 1.8.4.14), encoded by (kb|g.3437.peg.1438) or (kb|g.3437.peg.1781).

Genes: kb|g.3437.peg.1919, kb|g.3437.peg.1119, kb|g.3437.peg.1438, kb|g.3437.peg.1781